One subsystem of AGORA2 Escherichia coli KTE23, a genome-scale metabolic model of Escherichia coli KTE23, version 2.01: 4 reactions and 4 genes.

- H2O + NAD+ + Ammonium <=> 2 H+ + Hydroxylamine + NADH in the cytosol. NADH:hydroxylamine oxidoreductase, encoded by WP_001524403.1 or WEE_RS16125.
- NADH + 2 Nitric oxide + 2 O2 => H+ + NAD+ + 2 Nitrate in the cytosol. nitric oxide dioxygenase (EC 1.14.12.17), encoded by 1169342.3.3066_88.peg.
- NADPH + 2 Nitric oxide + 2 O2 => H+ + NADP+ + 2 Nitrate in the cytosol. nitric oxide dioxygenase (EC 1.14.12.17), encoded by 1169342.3.3066_88.peg.
- H2O + 2 H+ + (-)-Ureidoglycolate => CO2 + glyoxylate + 2 Ammonium in the cytosol. Ureidoglycolate hydrolase (EC 3.5.3.19), encoded by WEE_RS17905.

Subsystem: Nitrogen metabolism